One subsystem of KBase model GCF_000024285.1, a genome-scale metabolic model of Alicyclobacillus acidocaldarius subsp. acidocaldarius DSM 446: 9 reactions and 7 genes.
The model file names no subsystems; reactions are grouped by the subsystem or pathway that their identifiers have in BiGG, VMH, KEGG or MetaCyc, so a group may be only a fragment of its pathway.

reaction | equation | compartment | EC | gene rule | PMID
acetyl-CoA:3-methyl-2-oxobutanoate C-acetyltransferase (thioester-hydrolysing, carboxymethyl-forming) | H2O + Acetyl-CoA + 3-Methyl-2-oxobutanoate => CoA + H+ + 2-Isopropylmalate | cytosol | 2.3.3.13, 4.1.3.12 | AACI_RS01345 | -
2-Isopropylmalate hydro-lyase | 2-Isopropylmalate <=> H2O + 2-Isopropylmaleate | cytosol | 4.2.1.33 | AACI_RS11015 or AACI_RS11020 or (AACI_RS11015 and AACI_RS11020) | -
3-Isopropylmalate hydro-lyase | 3-Isopropylmalate <=> H2O + 2-Isopropylmaleate | cytosol | 4.2.1.33 | AACI_RS11015 or AACI_RS11020 or (AACI_RS11015 and AACI_RS11020) | -
(S)-2-Aceto-2-hydroxybutanoate:NADP+ oxidoreductase (isomerizing) | 2-Aceto-2-hydroxybutanoate <=> (R)-3-Hydroxy-3-methyl-2-oxopentanoate | cytosol | 1.1.1.86, 5.4.99.3 | AACI_RS11030 | -
(R)-2,3-Dihydroxy-3-methylpentanoate:NADP+ oxidoreductase (isomerizing) | NADP + 2,3-Dihydroxy-3-methylvalerate <=> NADPH + H+ + (R)-3-Hydroxy-3-methyl-2-oxopentanoate | cytosol | 1.1.1.86 | AACI_RS11030 | -
3-Isopropylmalate:NAD+ oxidoreductase | NAD + 3-Isopropylmalate <=> NADH + H+ + 2-isopropyl-3-oxosuccinate | cytosol | 1.1.1.85 | AACI_RS11025 | -
L-Isoleucine:NAD+ oxidoreductase(deaminating) | H2O + NAD + L-Isoleucine <=> NADH + NH3 + H+ + 3MOP | cytosol | 1.4.1.9 | AACI_RS07230 | -
(R)-2,3-Dihydroxy-3-methylpentanoate hydro-lyase | 2,3-Dihydroxy-3-methylvalerate => H2O + 3MOP | cytosol | 4.2.1.9 | AACI_RS11045 | -
(R)-2,3-Dihydroxy-3-methylbutanoate:NADP+ oxidoreductase (isomerizing) | NADP + 2,3-Dihydroxy-isovalerate <=> NADPH + H+ + 2-Oxo-3-hydroxyisovalerate | cytosol | 1.1.1.86 | AACI_RS11030 | -

Subsystem: Valine, leucine and isoleucine biosynthesis